Vitamin B6 metabolism in Streptococcus equi subsp. equi 4047
Subsystem of AGORA 1.03 Streptococcus equi subsp. equi 4047, a genome-scale metabolic model of Streptococcus equi subsp. equi 4047. It holds 6 reactions and 5 genes.

- H2O + O-Phospho-4-hydroxy-L-threonine -> 4-Hydroxy-L-threonine + phosphate in the cytosol. 4-Hydroxy-L-threonine synthase (EC 4.2.3, 4.2.3.1), encoded by g.26915.CDS.296.
- D-Erythrose 4-phosphate + H2O + NAD+ <-> 4-Phospho-D-erythronate + 2 H+ + NADH in the cytosol. Erythrose 4-phosphate dehydrogenase (EC 1.2.1.72), encoded by 148942.4.peg.291.
- Glyceraldehyde 3-phosphate + L-glutamine + D-ribulose 5-phosphate(2-) -> L-glutamate(1-) + 3 H2O + H+ + phosphate + Pyridoxal 5-phosphate in the cytosol. Pyridoxine biosynthesis glutamine amidotransferase, encoded by unknown gene.
- ATP + Pyridoxamine -> ADP + H+ + Pyridoxamine 5-phosphate in the cytosol. Pyridoxamine Kinase (EC 2.7.1.35), encoded by g.26915.CDS.1995.
- ATP + Pyridoxal -> ADP + H+ + Pyridoxal 5-phosphate in the cytosol. Pyridoxal Kinase (EC 2.7.1.35), encoded by 148942.4.peg.1783 or 148942.4.peg.974.
- ATP + Pyridoxine -> ADP + H+ + Pyridoxine 5-phosphate in the cytosol. Pyridoxine Kinase (EC 2.7.1.35), encoded by g.26915.CDS.1995.

Genes: g.26915.CDS.296, 148942.4.peg.291, g.26915.CDS.1995, 148942.4.peg.1783, 148942.4.peg.974